Ubiquinone and other terpenoid-quinone biosynthesis in Clostridium bolteae 90B8
Subsystem of AGORA2 Clostridium bolteae 90B8, a genome-scale metabolic model of Clostridium bolteae 90B8, version 2.01. It holds 15 reactions and 4 genes.

1. Chorismate pyruvate lyase (CHRPL), EC 4.1.3.40
   chorismate -> 4-hydroxybenzoate + Pyruvate  (cytosol)
   Genes: WP_002568427.1

2. Hydroxybenzoate octaprenyltransferase (HBZOPT), EC 2.5.1.39
   4-hydroxybenzoate + all-trans-Octaprenyl diphosphate -> 3-Octaprenyl-4-hydroxybenzoate + Diphosphate  (cytosol)

3. Octaprenyl-hydroxybenzoate decarboxylase (OPHBDC), EC 4.1.1.-
   3-Octaprenyl-4-hydroxybenzoate + H+ -> 2-Octaprenylphenol + CO2  (cytosol)
   Genes: 997897.5.3153_6.peg or 997897.5.825_6.peg

4. 2-Octaprenylphenol hydroxylase (anaerobic) (OPHHX3)
   2-Octaprenylphenol + 2 ATP + 3 H2O + NAD+ -> 2-Octaprenyl-6-hydroxyphenol + 2 ADP + 3 H+ + NADH + 2 phosphate  (cytosol)

5. 2-octaprenyl-6-hydroxyphenol methylase (OHPHM), EC 2.1.1.222, 2.1.1.64
   2-Octaprenyl-6-hydroxyphenol + S-Adenosyl-L-methionine -> 2-Octaprenyl-6-methoxyphenol + S-Adenosyl-L-homocysteine + H+  (cytosol)

6. 2-octaprenyl-6-methoxyphenol hydroxylase (anaerobic) (OMPHHX3), EC 1.14.13.-
   2-Octaprenyl-6-methoxyphenol + 2 ATP + 3 H2O + NAD+ -> 2-Octaprenyl-6-methoxy-1,4-benzoquinol + 2 ADP + 3 H+ + NADH + 2 phosphate  (cytosol)

7. 2-Octaprenyl-6-methoxy-benzoquinol methylase (OMBZLM), EC 2.1.1.201
   2-Octaprenyl-6-methoxy-1,4-benzoquinol + S-Adenosyl-L-methionine -> 2-Octaprenyl-3-methyl-6-methoxy- 1,4-benzoquinol + S-Adenosyl-L-homocysteine + H+  (cytosol)

8. 2-Octaprenyl-3-methyl-6-methoxy-1,4-benzoquinol hydroxylase (anaerobic) (OMMBLHX3), EC 1.14.13.-
   2-Octaprenyl-3-methyl-6-methoxy- 1,4-benzoquinol + 2 ATP + 3 H2O + NAD+ -> 2-Octaprenyl-3-methyl-5-hydroxy-6-methoxy-1,4-benzoquinol + 2 ADP + 3 H+ + NADH + 2 phosphate  (cytosol)

9. 3-Dimethylubiquinonol 3-methyltransferase (DMQMT), EC 2.1.1.64
   2-Octaprenyl-3-methyl-5-hydroxy-6-methoxy-1,4-benzoquinol + S-Adenosyl-L-methionine -> S-Adenosyl-L-homocysteine + H+ + Ubiquinol-8  (cytosol)

10. S-adenosylmethione:2-demthylmenaquinone methyltransferase (menaquinone 7), reversed (AMMQT7rev), EC 2.1.1.163
   S-Adenosyl-L-homocysteine + H+ + Menaquinone 7 -> 2-Demethylmenaquinone 7 + S-Adenosyl-L-methionine  (cytosol)

11. 1,4-dihydroxy-2-naphthoate polyprenyltransferase (DHNAOT7), EC 2.5.1.74
   2-Demethylmenaquinone 7 + CO2 + NADH + Diphosphate -> 1,4-Dihydroxy-2-naphthoate + all-trans-Heptaprenyl diphosphate + NAD+  (cytosol)

12. 1,4-dihydroxy-2-naphthoate octaprenyltransferase (DHNAOT4), EC 2.5.1.74
   1,4-Dihydroxy-2-naphthoate + H+ + all-trans-Octaprenyl diphosphate -> 2-Demethylmenaquinol 8 + CO2 + Diphosphate  (cytosol)

13. S-adenosylmethione:2-demthylmenaquinole methyltransferase (menaquinone 8) (AMMQLT8), EC 2.1.1.163
   2-Demethylmenaquinol 8 + S-Adenosyl-L-methionine -> S-Adenosyl-L-homocysteine + H+ + Menaquinol 8  (cytosol)

14. 2-heptaprenyl-1,4-naphthoquinone methyltransferase (EC 2.1.1.163) (PHYQS), EC 2.1.1.-
   S-Adenosyl-L-methionine + Demethylphylloquinone <-> S-Adenosyl-L-homocysteine + H+ + phylloquinone  (cytosol)
   Genes: HMPREF1097_RS13185

15. S-adenosylmethione:2-demthylmenaquinone methyltransferase (menaquinone 8) (AMMQT8)
   2-Demethylmenaquinone 8 + S-Adenosyl-L-methionine -> S-Adenosyl-L-homocysteine + H+ + Menaquinone 8  (cytosol)
   Genes: HMPREF1097_RS13185

Genes: HMPREF1097_RS13185, WP_002568427.1, 997897.5.3153_6.peg, 997897.5.825_6.peg